A KEGG organism pathway
Organism: Burkholderia gladioli BSR3 (Prokaryotes > Bacteria > Betaproteobacteria > Burkholderia)
The steps and any description are KEGG's general ones. This genome's genes are matched to them by orthology.
Only part of this genome's gene assignments is listed here.

[Reactions]
- 4-Hydroxy-2-oxopentanoate => Pyruvate + Acetaldehyde. Acetaldehyde + Pyruvate <=> 4-Hydroxy-2-oxopentanoate (R00750, EC 4.1.3.39). Catalysed by 4-hydroxy 2-oxovalerate aldolase: bgla_2g03170.
- 4-Methylcatechol => 2-Hydroxy-5-methyl-cis,cis-muconic semialdehyde. 4-Methylcatechol + Oxygen <=> 2-Hydroxy-5-methyl-cis,cis-muconic semialdehyde (R05295, EC 1.13.11.2). Catalysed by catechol 2,3-dioxygenase: bgla_1g15100.
- 2,3-Dihydroxytoluene => 2-Hydroxy-6-keto-2,4-heptadienoate. 2,3-Dihydroxytoluene + Oxygen <=> 2-Hydroxy-6-keto-2,4-heptadienoate (R04089, EC 1.13.11.2). Catalysed by catechol 2,3-dioxygenase: bgla_1g15100.

The pathway described above: Xylene degradation - Burkholderia gladioli BSR3
KEGG pathway bgd00622
Class: Metabolism > Xenobiotics biodegradation and metabolism
